Pathway: Biotin metabolism - Vibrio cholerae O1 MJ-1236
KEGG pathway vcj00780
Organism: Vibrio cholerae O1 MJ-1236 (Prokaryotes > Bacteria > other Gammaproteobacteria > Vibrio)
Projected from a reference pathway through KEGG orthologs, so not all of it need apply to this organism.
Class: Metabolism > Metabolism of cofactors and vitamins

Biotin biosynthesis, pimeloyl-ACP/CoA => biotin (module M00123, complete in this genome)
Step 1: Pimeloyl-[acyl-carrier protein] => 8-Amino-7-oxononanoate. Pimeloyl-[acyl-carrier protein] + L-Alanine <=> 8-Amino-7-oxononanoate + Acyl-carrier protein + CO2 (R10124, EC 2.3.1.47). Catalysed by 8-amino-7-oxononanoate synthase: VCD_003229.
Step 2: New starting compound: Pimeloyl-CoA => 8-Amino-7-oxononanoate. Pimeloyl-CoA + L-Alanine <=> 8-Amino-7-oxononanoate + CoA + CO2 (R03210, EC 2.3.1.47). Catalysed by 8-amino-7-oxononanoate synthase: VCD_003229.
Step 3: 8-Amino-7-oxononanoate => 7,8-Diaminononanoate. S-Adenosyl-L-methionine + 8-Amino-7-oxononanoate <=> S-Adenosyl-4-methylthio-2-oxobutanoate + 7,8-Diaminononanoate (R03231, EC 2.6.1.62). Catalysed by adenosylmethionine---8-amino-7-oxononanoate aminotransferase: VCD_003231.
Step 4: 7,8-Diaminononanoate => Dethiobiotin. ATP + 7,8-Diaminononanoate + CO2 <=> ADP + Orthophosphate + Dethiobiotin (R03182, EC 6.3.3.3). Catalysed by dethiobiotin synthetase: VCD_003227.
Step 5: Dethiobiotin => Biotin. Dethiobiotin + Sulfur donor + 2 S-Adenosyl-L-methionine + 2 e- + 2 H+ <=> Biotin + 2 L-Methionine + 2 5'-Deoxyadenosine (R01078, EC 2.8.1.6). Catalysed by biotin synthase: VCD_003230.

Pimeloyl-ACP biosynthesis, BioC-BioH pathway, malonyl-ACP => pimeloyl-ACP (module M00572, partly present)
Step 1: Malonyl-[acyl-carrier protein] => Malonyl-[acp] methyl ester. S-Adenosyl-L-methionine + Malonyl-[acyl-carrier protein] <=> S-Adenosyl-L-homocysteine + Malonyl-[acp] methyl ester (R09543, EC 2.1.1.197). Catalysed by malonyl-CoA O-methyltransferase: VCD_003228.
Step 2: Malonyl-[acp] methyl ester => 3-Ketoglutaryl-[acp] methyl ester. Malonyl-[acp] methyl ester + Malonyl-[acyl-carrier protein] <=> 3-Ketoglutaryl-[acp] methyl ester + CO2 + Acyl-carrier protein (R10115, EC 2.3.1.179, 2.3.1.41). Catalysed by 3-oxoacyl-[acyl-carrier-protein] synthase I: VCD_002260; 3-oxoacyl-[acyl-carrier-protein] synthase II: VCD_002348.
Step 3: 3-Ketoglutaryl-[acp] methyl ester => 3-Hydroxyglutaryl-[acp] methyl ester. 3-Ketoglutaryl-[acp] methyl ester + NADPH + H+ <=> 3-Hydroxyglutaryl-[acp] methyl ester + NADP+ (R10116, EC 1.1.1.100). Catalysed by 3-oxoacyl-[acyl-carrier protein] reductase: VCD_002346.
Step 4: 3-Hydroxyglutaryl-[acp] methyl ester => Enoylglutaryl-[acp] methyl ester. 3-Hydroxyglutaryl-[acp] methyl ester <=> Enoylglutaryl-[acp] methyl ester + H2O (R10117, EC 4.2.1.59). Catalysed by 3-hydroxyacyl-[acyl-carrier-protein] dehydratase: VCD_002092.
Step 5: Enoylglutaryl-[acp] methyl ester => Glutaryl-[acp] methyl ester. Reaction R10118. No gene is listed for this step.
Step 6: Glutaryl-[acp] methyl ester => 3-Ketopimeloyl-[acp] methyl ester. Glutaryl-[acp] methyl ester + Malonyl-[acyl-carrier protein] <=> 3-Ketopimeloyl-[acp] methyl ester + CO2 + Acyl-carrier protein (R10119, EC 2.3.1.179, 2.3.1.41). Catalysed by 3-oxoacyl-[acyl-carrier-protein] synthase I: VCD_002260; 3-oxoacyl-[acyl-carrier-protein] synthase II: VCD_002348.
Step 7: 3-Ketopimeloyl-[acp] methyl ester => 3-Hydroxypimeloyl-[acp] methyl ester. 3-Ketopimeloyl-[acp] methyl ester + NADPH + H+ <=> 3-Hydroxypimeloyl-[acp] methyl ester + NADP+ (R10120, EC 1.1.1.100). Catalysed by 3-oxoacyl-[acyl-carrier protein] reductase: VCD_002346.
Step 8: 3-Hydroxypimeloyl-[acp] methyl ester => Enoylpimeloyl-[acp] methyl ester. 3-Hydroxypimeloyl-[acp] methyl ester <=> Enoylpimeloyl-[acp] methyl ester + H2O (R10121, EC 4.2.1.59). Catalysed by 3-hydroxyacyl-[acyl-carrier-protein] dehydratase: VCD_002092.
Step 9: Enoylpimeloyl-[acp] methyl ester => Pimeloyl-[acyl-carrier protein] methyl ester. Reaction R10122. No gene is listed for this step.
Step 10: Pimeloyl-[acyl-carrier protein] methyl ester => Pimeloyl-[acyl-carrier protein]. Pimeloyl-[acyl-carrier protein] methyl ester + H2O <=> Pimeloyl-[acyl-carrier protein] + Methanol (R09725, EC 3.1.1.85). Catalysed by pimeloyl-[acyl-carrier protein] methyl ester esterase: VCD_001649.

Further reactions
* 8-Amino-7-(carboxyamino)nonanoate => Dethiobiotin. 8-Amino-7-(carboxyamino)nonanoate + ATP <=> Dethiobiotin + ADP + Orthophosphate (R12934, EC 6.3.3.3). Catalysed by dethiobiotin synthetase: VCD_003227.
* Biotin => Biotinyl-5'-AMP. ATP + Biotin <=> Diphosphate + Biotinyl-5'-AMP (R01074, EC 6.3.4.15). Catalysed by BirA family transcriptional regulator, biotin operon repressor / biotin---[acetyl-CoA-carboxylase] ligase: VCD_001305.
* Biotinyl-5'-AMP => Holo-[carboxylase]. Biotinyl-5'-AMP + Apo-[carboxylase] <=> AMP + Holo-[carboxylase] (R05145, EC 6.3.4.15). Catalysed by BirA family transcriptional regulator, biotin operon repressor / biotin---[acetyl-CoA-carboxylase] ligase: VCD_001305.

Modules complete in this genome
* Biotin biosynthesis, pimeloyl-ACP/CoA => biotin (M00123)
